Pathway: Metabolic pathways - Pseudomonas cucumis (part 7 of 10)
KEGG pathway pcuc01100
Organism: Pseudomonas cucumis (Prokaryotes > Bacteria > other Gammaproteobacteria > Pseudomonas)
Projected from a reference pathway through KEGG orthologs, so not all of it need apply to this organism.
Only part of this genome's gene assignments is listed here.

[Further reactions]
- Oxaloacetate <=> Pyruvate. Oxaloacetate <=> Pyruvate + CO2 (R00217, EC 4.1.1.112). Catalysed by oxaloacetate decarboxylase: PSH97_11170.
- Acetate <=> Acetyl adenylate. ATP + Acetate <=> Diphosphate + Acetyl adenylate (R00316, EC 6.2.1.1). Catalysed by acetyl-CoA synthetase: acs, PSH97_14450, acsA.
- Acetyl adenylate <=> Acetyl-CoA. Acetyl adenylate + CoA <=> AMP + Acetyl-CoA (R00236, EC 6.2.1.1). Catalysed by acetyl-CoA synthetase: acs, PSH97_14450, acsA.
- Acetaldehyde <=> Acetate. Acetaldehyde + NAD+ + H2O <=> Acetate + NADH + H+ (R00710, EC 1.2.1.3). Catalysed by aldehyde dehydrogenase (NAD+): PSH97_10525, PSH97_15645.
- Acetaldehyde <=> Acetate. Acetaldehyde + NADP+ + H2O <=> Acetate + NADPH + H+ (R00711, EC 1.2.1.-). Catalysed by aldehyde dehydrogenase: PSH97_12350.
- Acetaldehyde <=> Phosphonoacetaldehyde. Phosphonoacetaldehyde + H2O <=> Acetaldehyde + Orthophosphate (R00747, EC 3.11.1.1). Catalysed by phosphonoacetaldehyde hydrolase: PSH97_18735.
- Pyruvate <=> Acetyl-CoA. Pyruvate + CoA + NAD+ <=> Acetyl-CoA + CO2 + NADH + H+ (R00209, EC 1.2.1.104). Catalysed by pyruvate dehydrogenase E1 component subunit alpha: pdhA (PSH97_17775); pyruvate dehydrogenase E1 component subunit beta: PSH97_17770; pyruvate dehydrogenase E1 component: aceE (PSH97_02175); dihydrolipoyl dehydrogenase: lpdA; pyruvate dehydrogenase E2 component (dihydrolipoyllysine-residue acetyltransferase): aceF (PSH97_02170), PSH97_15820, PSH97_17765.
- Pyruvate <=> (R)-Lactate. (R)-Lactate + NAD+ <=> Pyruvate + NADH + H+ (R00704, EC 1.1.1.28). Catalysed by D-lactate dehydrogenase: PSH97_07455.
- Pyruvate <=> L-Cysteine. L-Cysteine + H2O <=> Hydrogen sulfide + Pyruvate + Ammonia (R00782, EC 4.4.1.1, 4.4.1.13, 4.4.1.28). Catalysed by cystathionine gamma-lyase: PSH97_13895; cysteine-S-conjugate beta-lyase: PSH97_14025; L-cysteine desulfidase: PSH97_05985.
- L-Cystine <=> Thiocysteine. L-Cystine + H2O <=> Pyruvate + Ammonia + Thiocysteine (R02408, EC 4.4.1.1, 4.4.1.13). Catalysed by cystathionine gamma-lyase: PSH97_13895; cysteine-S-conjugate beta-lyase: PSH97_14025.
- L-Cysteate <=> 3-Sulfopyruvate. L-Cysteate + 2-Oxoglutarate <=> 3-Sulfopyruvate + L-Glutamate (R02433, EC 2.6.1.1). Catalysed by aspartate aminotransferase: PSH97_07750.
- D-Alanine <=> D-Alanyl-D-alanine. ATP + 2 D-Alanine <=> ADP + Orthophosphate + D-Alanyl-D-alanine (R01150, EC 6.3.2.4). Catalysed by D-alanine-D-alanine ligase: PSH97_22820.
- Pyruvate <=> Mercaptopyruvate. Mercaptopyruvate + Thioredoxin <=> Hydrogen sulfide + Pyruvate + Thioredoxin disulfide (R03105, EC 2.8.1.2). Catalysed by thiosulfate/3-mercaptopyruvate sulfurtransferase: rhdA (PSH97_02385), PSH97_26455.
- L-Cysteine <=> D-Cysteine (R00903, EC 5.1.1.10). Catalysed by amino-acid racemase: PSH97_13005.
- D-Cysteine <=> Pyruvate. D-Cysteine + H2O <=> Hydrogen sulfide + Ammonia + Pyruvate (R01874, EC 4.4.1.15). Catalysed by D-cysteine desulfhydrase: PSH97_01080.
- 3-Sulfinylpyruvate <=> 3-Sulfino-L-alanine. 3-Sulfino-L-alanine + 2-Oxoglutarate <=> 3-Sulfinylpyruvate + L-Glutamate (R02619, EC 2.6.1.1). Catalysed by aspartate aminotransferase: PSH97_07750.
- L-Cysteine + [Enzyme]-cysteine <=> [Enzyme]-S-sulfanylcysteine. [Enzyme]-cysteine + L-Cysteine <=> [Enzyme]-S-sulfanylcysteine + L-Alanine (R07460, EC 2.8.1.7). Catalysed by cysteine desulfurase: PSH97_19465, PSH97_22655.
- Mercaptopyruvate <=> L-Cysteine. L-Cysteine + 2-Oxoglutarate <=> Mercaptopyruvate + Glutamate (R00896, EC 2.6.1.1). Catalysed by aspartate aminotransferase: PSH97_07750.
- Phosphoenolpyruvate <=> Pyruvate. Nucleoside triphosphate + Pyruvate <=> NDP + Phosphoenolpyruvate (R02320, EC 2.7.1.40). Catalysed by pyruvate kinase: pyk.
- Oxaloacetate <=> L-Aspartate. L-Aspartate + H2O + Oxygen <=> Oxaloacetate + Ammonia + Hydrogen peroxide (R00357, EC 1.4.3.16). Catalysed by L-aspartate oxidase: nadB.
- Glyoxylate <=> Glycolate. Glycolate + NAD+ <=> Glyoxylate + NADH + H+ (R00717, EC 1.1.1.29). Catalysed by glycerate dehydrogenase: PSH97_23235.
- 2-Oxoglutarate <=> Succinyl-CoA. 2-Oxoglutarate + CoA + NAD+ <=> Succinyl-CoA + CO2 + NADH + H+ (R08549, EC 1.2.1.105). Catalysed by 2-oxoglutarate dehydrogenase E1 component: PSH97_08315; dihydrolipoyl dehydrogenase: lpdA; 2-oxoglutarate dehydrogenase E2 component (dihydrolipoamide succinyltransferase): odhB.
- D-Glutamate <=> D-Glutamine. D-Glutamine + H2O <=> D-Glutamate + Ammonia (R01579, EC 3.5.1.2, 3.5.1.38). Catalysed by glutaminase: glsB; glutamin-(asparagin-)ase: PSH97_10100.
- L-Glutamine <=> D-Glutamine (R00579, EC 5.1.1.10). Catalysed by amino-acid racemase: PSH97_13005.
- Long-chain acyl-[acyl-carrier protein] <=> 5'-Methylthioadenosine. Acyl-[acyl-carrier protein] + S-Adenosyl-L-methionine <=> Acyl-carrier protein + 5'-Methylthioadenosine + N-Acyl-L-homoserine lactone (R08940, EC 2.3.1.184). Catalysed by acyl homoserine lactone synthase: PSH97_03900, PSH97_21430.
- 5'-Methylthioadenosine <=> 5'-S-Methyl-5'-thioinosine. 5'-Methylthioadenosine + H2O <=> 5'-S-Methyl-5'-thioinosine + Ammonia (R09660, EC 3.5.4.31). Catalysed by 5-methylthioadenosine/S-adenosylhomocysteine deaminase: PSH97_20245.
- 5'-S-Methyl-5'-thioinosine <=> S-Methyl-5-thio-D-ribose 1-phosphate. 5'-S-Methyl-5'-thioinosine + Orthophosphate <=> Hypoxanthine + S-Methyl-5-thio-D-ribose 1-phosphate (R09668, EC 2.4.2.44). Catalysed by 5'-methylthioinosine phosphorylase: PSH97_09595.
- Succinate semialdehyde <=> 2,4-Dihydroxyhept-2-enedioate. Succinate semialdehyde + Pyruvate <=> 2,4-Dihydroxyhept-2-enedioate (R01647, EC 4.1.2.52). Catalysed by 4-hydroxy-2-oxoheptanedioate aldolase: hpaI (PSH97_16065).
- 2-Methylpropanoyl-CoA <=> 2-Methylprop-2-enoyl-CoA. 2-Methylpropanoyl-CoA + Acceptor <=> 2-Methylprop-2-enoyl-CoA + Reduced acceptor (R02661, EC 1.3.8.1, 1.3.8.7). Catalysed by butyryl-CoA dehydrogenase: PSH97_14435; acyl-CoA dehydrogenase: PSH97_09385, PSH97_18565.
- 2-Methylprop-2-enoyl-CoA <=> (S)-3-Hydroxyisobutyryl-CoA. 2-Methylprop-2-enoyl-CoA + H2O <=> (S)-3-Hydroxyisobutyryl-CoA (R04224, EC 4.2.1.17). Catalysed by enoyl-CoA hydratase: PSH97_14430; 3-hydroxyacyl-CoA dehydrogenase / enoyl-CoA hydratase / 3-hydroxybutyryl-CoA epimerase: PSH97_09025; 3-hydroxyacyl-CoA dehydrogenase / enoyl-CoA hydratase / 3-hydroxybutyryl-CoA epimerase / enoyl-CoA isomerase: fadB.
- (S)-3-Hydroxyisobutyrate <=> (S)-Methylmalonate semialdehyde. (S)-3-Hydroxyisobutyrate + NAD+ <=> (S)-Methylmalonate semialdehyde + NADH + H+ (R05066, EC 1.1.1.31). Catalysed by 3-hydroxyisobutyrate dehydrogenase: mmsB (PSH97_03355).
- (S)-Methylmalonate semialdehyde <=> Propanoyl-CoA. (S)-Methylmalonate semialdehyde + CoA + NAD+ <=> Propanoyl-CoA + CO2 + NADH + H+ (R00935, EC 1.2.1.27). Catalysed by malonate-semialdehyde dehydrogenase (acetylating) / methylmalonate-semialdehyde dehydrogenase: PSH97_03285, PSH97_03350, PSH97_17300.
- (S)-Methylmalonate semialdehyde <=> Methylmalonate. (S)-Methylmalonate semialdehyde + NAD+ + H2O <=> Methylmalonate + NADH + H+ (R03869, EC 1.2.1.3). Catalysed by aldehyde dehydrogenase (NAD+): PSH97_10525, PSH97_15645.
- (S)-Methylmalonate semialdehyde <=> L-3-Aminoisobutanoate. L-Alanine + (S)-Methylmalonate semialdehyde <=> Pyruvate + L-3-Aminoisobutanoate (R04187, EC 2.6.1.18). Catalysed by beta-alanine--pyruvate transaminase: PSH97_03280.
- (S)-Methylmalonate semialdehyde <=> L-3-Aminoisobutanoate. L-3-Aminoisobutanoate + 2-Oxoglutarate <=> (S)-Methylmalonate semialdehyde + L-Glutamate (R04188, EC 2.6.1.22). Catalysed by 4-aminobutyrate aminotransferase / (S)-3-amino-2-methylpropionate transaminase / 5-aminovalerate transaminase: gabT.
- 2-Methylpropanoyl-CoA <=> [Dihydrolipoyllysine-residue (2-methylpropanoyl)transferase] S-(2-methylpropanoyl)dihydrolipoyllysine. 2-Methylpropanoyl-CoA + Enzyme N6-(dihydrolipoyl)lysine <=> CoA + [Dihydrolipoyllysine-residue (2-methylpropanoyl)transferase] S-(2-methylpropanoyl)dihydrolipoyllysine (R02662, EC 2.3.1.168). Catalysed by 2-oxoisovalerate dehydrogenase E2 component (dihydrolipoyl transacylase): PSH97_04475, PSH97_12245.
- D-Phenylalanine <=> Phenylpyruvate. D-Phenylalanine + H2O + Quinone <=> Phenylpyruvate + Ammonia + Hydroquinone (R01374, EC 1.4.5.1). Catalysed by D-amino-acid dehydrogenase: PSH97_26185, dadA (PSH97_27355).
- Phenylpyruvate <=> 2-Hydroxyphenylacetate. Phenylpyruvate + Oxygen <=> 2-Hydroxyphenylacetate + CO2 (R01372, EC 1.13.11.27). Catalysed by 4-hydroxyphenylpyruvate dioxygenase: hppD.
- 2-Phenylacetamide <=> Phenylacetic acid. 2-Phenylacetamide + H2O <=> Phenylacetic acid + Ammonia (R02540, EC 3.5.1.4). Catalysed by amidase: PSH97_11875.
- Phenylacetic acid <=> Phenylacetaldehyde. Phenylacetaldehyde + NAD+ + H2O <=> Phenylacetic acid + NADH + H+ (R02536, EC 1.2.1.39). Catalysed by phenylacetaldehyde dehydrogenase: PSH97_16165.
- L-Phenylalanine <=> 2-Phenylacetamide. L-Phenylalanine + Oxygen <=> 2-Phenylacetamide + CO2 (R00698, EC 1.11.1.21). Catalysed by catalase-peroxidase: katG (PSH97_17500).
- L-Phenylalanine <=> L-Tyrosine. Tetrahydrobiopterin + L-Phenylalanine + Oxygen <=> Dihydrobiopterin + L-Tyrosine + H2O (R01795, EC 1.14.16.1). Catalysed by phenylalanine-4-hydroxylase: phhA (PSH97_07760).
- L-Tyrosine + 3,4-Dihydroxy-L-phenylalanine <=> Dopaquinone. 3,4-Dihydroxy-L-phenylalanine + L-Tyrosine + Oxygen <=> Dopaquinone + 3,4-Dihydroxy-L-phenylalanine + H2O (R02078, EC 1.14.18.1). Catalysed by tyrosinase: PSH97_17540, PSH97_21785.
- 4-Hydroxyphenylacetaldehyde <=> 4-Hydroxyphenylacetate. 4-Hydroxyphenylacetaldehyde + NAD+ + H2O <=> 4-Hydroxyphenylacetate + NADH + H+ (R02695, EC 1.2.1.39). Catalysed by phenylacetaldehyde dehydrogenase: PSH97_16165.
- 4-Hydroxyphenylacetate <=> 3,4-Dihydroxyphenylacetate. 4-Hydroxyphenylacetate + Oxygen + NADH + H+ <=> 3,4-Dihydroxyphenylacetate + NAD+ + H2O (R02698, EC 1.14.14.9). Catalysed by 4-hydroxyphenylacetate 3-hydroxylase, reductase component: PSH97_16155; 4-hydroxyphenylacetate 3-monooxygenase: PSH97_16160.
- Mandelonitrile <=> Prunasin. Prunasin + H2O <=> Mandelonitrile + D-Glucose (R02558, EC 3.2.1.21). Catalysed by beta-glucosidase: bglX (PSH97_06260), bglX (PSH97_07010).
- Prunasin <=> Amygdalin. Prunasin + D-Glucose <=> Amygdalin + H2O (R02985, EC 3.2.1.21). Catalysed by beta-glucosidase: bglX.
- Quercetin <=> Isoquercitrin. Isoquercitrin + H2O <=> Quercetin + beta-D-Glucose (R13065, EC 3.2.1.21). Catalysed by beta-glucosidase: bglX.
- Feruloyl-CoA <=> 4-Hydroxy-3-methoxyphenyl-beta-hydroxypropanoyl-CoA. Feruloyl-CoA + H2O <=> 4-Hydroxy-3-methoxyphenyl-beta-hydroxypropanoyl-CoA (R05772, EC 4.1.2.61). Catalysed by feruloyl-CoA hydratase/lyase: PSH97_15400.
- 4-Hydroxy-3-methoxyphenyl-beta-hydroxypropanoyl-CoA <=> 4-Hydroxy-3-methoxy-benzaldehyde. 4-Hydroxy-3-methoxyphenyl-beta-hydroxypropanoyl-CoA <=> 4-Hydroxy-3-methoxy-benzaldehyde + Acetyl-CoA (R05773, EC 4.1.2.61). Catalysed by feruloyl-CoA hydratase/lyase: PSH97_15400.
- 4-Hydroxy-3-methoxy-benzaldehyde <=> Vanillate. 4-Hydroxy-3-methoxy-benzaldehyde + NAD+ + H2O <=> Vanillate + NADH + H+ (R05699, EC 1.2.1.67). Catalysed by vanillin dehydrogenase: PSH97_15395.
- Ferulate <=> Feruloyl-CoA. Ferulate + CoA + ATP <=> Feruloyl-CoA + Products of ATP breakdown (R05744, EC 6.2.1.34). Catalysed by trans-feruloyl-CoA synthase: PSH97_15390.
- 4-Coumaryl alcohol <=> p-Hydroxyphenyl lignin (R04007, EC 1.11.1.21). Catalysed by catalase-peroxidase: katG.
- Coniferyl alcohol <=> Guaiacyl lignin (R02596, EC 1.11.1.21). Catalysed by catalase-peroxidase: katG.
- Sinapyl alcohol <=> Syringyl lignin (R03919, EC 1.11.1.21). Catalysed by catalase-peroxidase: katG.
- Itaconate <=> Itaconyl-CoA. ATP + Itaconate + CoA <=> ADP + Orthophosphate + Itaconyl-CoA (R02404, EC 6.2.1.5). Catalysed by succinyl-CoA synthetase alpha subunit: sucD; succinyl-CoA synthetase beta subunit: sucC.
- Glycerone phosphate <=> Methylglyoxal. Glycerone phosphate <=> Methylglyoxal + Orthophosphate (R01016, EC 4.2.3.3). Catalysed by methylglyoxal synthase: PSH97_21340.
- 2-Deoxy-5-keto-D-gluconic acid 6-phosphate <=> 2-Deoxy-5-keto-D-gluconic acid. 2-Deoxy-5-keto-D-gluconic acid + ATP <=> 2-Deoxy-5-keto-D-gluconic acid 6-phosphate + ADP (R05661, EC 2.7.1.92). Catalysed by 5-dehydro-2-deoxygluconokinase: iolC (PSH97_17315).
- GTP <=> GMP. GTP + H2O <=> GMP + Diphosphate (R00426, EC 3.6.1.9). Catalysed by nucleoside triphosphate diphosphatase: mazG.
- GTP <=> Guanosine 3'-diphosphate 5'-triphosphate. ATP + GTP <=> AMP + Guanosine 3'-diphosphate 5'-triphosphate (R00429, EC 2.7.6.5). Catalysed by GTP pyrophosphokinase: relA (PSH97_07485); GTP diphosphokinase / guanosine-3',5'-bis(diphosphate) 3'-diphosphatase: spoT (PSH97_27495).
- Guanosine 3'-diphosphate 5'-triphosphate <=> Guanosine 3',5'-bis(diphosphate). Guanosine 3'-diphosphate 5'-triphosphate + H2O <=> Guanosine 3',5'-bis(diphosphate) + Orthophosphate (R03409, EC 3.6.1.11, 3.6.1.40). Catalysed by exopolyphosphatase / guanosine-5'-triphosphate,3'-diphosphate pyrophosphatase: ppx (PSH97_27015).
- Guanosine 3',5'-bis(diphosphate) <=> GDP. Guanosine 3',5'-bis(diphosphate) + H2O <=> GDP + Diphosphate (R00336, EC 3.1.7.2). Catalysed by GTP diphosphokinase / guanosine-3',5'-bis(diphosphate) 3'-diphosphatase: spoT.
- GDP <=> GTP. GTP + Pyruvate <=> GDP + Phosphoenolpyruvate (R00430, EC 2.7.1.40). Catalysed by pyruvate kinase: pyk.
- GTP <=> 3',5'-Cyclic GMP. GTP <=> 3',5'-Cyclic GMP + Diphosphate (R00434, EC 4.6.1.1). Catalysed by adenylate cyclase, class 1: PSH97_27160.
- Guanine <=> GMP. GMP + Diphosphate <=> Guanine + 5-Phospho-alpha-D-ribose 1-diphosphate (R01229, EC 2.4.2.22, 2.4.2.8). Catalysed by hypoxanthine phosphoribosyltransferase: PSH97_23320; xanthine phosphoribosyltransferase: PSH97_27315.
- Xanthine <=> Xanthosine 5'-phosphate. Xanthosine 5'-phosphate + Diphosphate <=> Xanthine + 5-Phospho-alpha-D-ribose 1-diphosphate (R02142, EC 2.4.2.22, 2.4.2.8). Catalysed by hypoxanthine phosphoribosyltransferase: PSH97_23320; xanthine phosphoribosyltransferase: PSH97_27315.
- Xanthosine 5'-phosphate <=> Xanthosine. Xanthosine 5'-phosphate + H2O <=> Xanthosine + Orthophosphate (R02719, EC 3.1.3.5). Catalysed by 5'-nucleotidase: PSH97_19920; 5'/3'-nucleotidase: surE.
- Xanthosine <=> Xanthine. Xanthosine + Orthophosphate <=> Xanthine + alpha-D-Ribose 1-phosphate (R02297, EC 2.4.2.1). Catalysed by purine/pyrimidine-nucleoside phosphorylase: PSH97_19640.
- dGTP <=> dGMP. dGTP + H2O <=> dGMP + Diphosphate (R01855, EC 3.6.1.-). Catalysed by XTP/dITP diphosphohydrolase: rdgB (PSH97_26370).
- dGTP <=> Deoxyguanosine. dGTP + H2O <=> Deoxyguanosine + Triphosphate (R01856, EC 3.1.5.1). Catalysed by dGTPase: PSH97_19755.
- Deoxyguanosine <=> dGMP. dGMP + H2O <=> Deoxyguanosine + Orthophosphate (R01968, EC 3.1.3.5). Catalysed by 5'-nucleotidase: PSH97_19920; 5'/3'-nucleotidase: surE.
- GTP <=> dGTP. GTP + Formate <=> dGTP + CO2 + H2O (R11633, EC 1.1.98.6). Catalysed by ribonucleoside-triphosphate reductase (formate): PSH97_16740.
- Dihydrofolate <=> Folate. Dihydrofolate + NAD+ <=> Folate + NADH + H+ (R02235, EC 1.5.1.3). Catalysed by dihydrofolate reductase: PSH97_26540.
- Folate <=> Tetrahydrofolate. Tetrahydrofolate + 2 NAD+ <=> Folate + 2 NADH + 2 H+ (R00937, EC 1.5.1.3). Catalysed by dihydrofolate reductase: PSH97_26540.
- Tetrahydrofolate <=> 10-Formyltetrahydrofolate. 10-Formyltetrahydrofolate + H2O <=> Formate + Tetrahydrofolate (R00944, EC 3.5.1.10). Catalysed by formyltetrahydrofolate deformylase: purU (PSH97_10365), purU (PSH97_21635), purU (PSH97_25770).
- Folinic acid <=> 5,10-Methenyltetrahydrofolate. ATP + Folinic acid + H+ <=> ADP + Orthophosphate + 5,10-Methenyltetrahydrofolate (R02301, EC 6.3.3.2). Catalysed by 5-formyltetrahydrofolate cyclo-ligase: PSH97_26920.
- Tetrahydrofolate <=> 10-Formyltetrahydrofolate. L-Methionyl-tRNA + 10-Formyltetrahydrofolate <=> Tetrahydrofolate + N-Formylmethionyl-tRNA (R03940, EC 2.1.2.9). Catalysed by methionyl-tRNA formyltransferase: fmt (PSH97_00095).
- Tetrahydrofolate <=> 5,10-Methenyltetrahydrofolate. 5'-Phosphoribosylglycinamide + 5,10-Methenyltetrahydrofolate + H2O <=> 5'-Phosphoribosyl-N-formylglycinamide + Tetrahydrofolate (R04326, EC 2.1.2.2). Catalysed by phosphoribosylglycinamide formyltransferase 1: purN.
- Folate <=> Tetrahydrofolate. Tetrahydrofolate + 2 NADP+ <=> Folate + 2 NADPH + 2 H+ (R00940, EC 1.5.1.3). Catalysed by dihydrofolate reductase: PSH97_26540.
- Dihydrofolate <=> Folate. Dihydrofolate + NADP+ <=> Folate + NADPH + H+ (R02236, EC 1.5.1.3). Catalysed by dihydrofolate reductase: PSH97_26540.
- Thiosulfate <=> Sulfite. Thiosulfate + Cyanide ion <=> Sulfite + Thiocyanate (R01931, EC 2.8.1.1). Catalysed by thiosulfate/3-mercaptopyruvate sulfurtransferase: rhdA, PSH97_26455; thiosulfate sulfurtransferase: glpE (PSH97_25455).
- P1,P4-Bis(5'-adenosyl)tetraphosphate <=> ADP. P1,P4-Bis(5'-adenosyl)tetraphosphate + H2O <=> 2 ADP (R00125, EC 3.6.1.41). Catalysed by bis(5'-nucleosyl)-tetraphosphatase (symmetrical): PSH97_25450.
- AMP <=> Adenine. AMP + H2O <=> Adenine + D-Ribose 5-phosphate (R00182, EC 3.2.2.4). Catalysed by AMP nucleosidase: amn (PSH97_24380); pyrimidine/purine-5'-nucleotide nucleosidase: ppnN (PSH97_17150).
- Adenosine <=> Adenine. Adenosine + Orthophosphate <=> Adenine + alpha-D-Ribose 1-phosphate (R01561, EC 2.4.2.1). Catalysed by purine-nucleoside/S-methyl-5'-thioadenosine phosphorylase / adenosine deaminase: pgeF; purine/pyrimidine-nucleoside phosphorylase: PSH97_19640.
- AMP <=> Adenine. AMP + Diphosphate <=> Adenine + 5-Phospho-alpha-D-ribose 1-diphosphate (R00190, EC 2.4.2.7). Catalysed by adenine phosphoribosyltransferase: PSH97_09390.
- ATP <=> AMP. ATP + H2O <=> AMP + Diphosphate (R00087, EC 3.6.1.9). Catalysed by nucleoside triphosphate diphosphatase: mazG.
- ATP <=> 3',5'-Cyclic AMP. ATP <=> 3',5'-Cyclic AMP + Diphosphate (R00089, EC 4.6.1.1). Catalysed by adenylate cyclase, class 1: PSH97_27160.
- 3',5'-Cyclic AMP <=> AMP. 3',5'-Cyclic AMP + H2O <=> AMP (R00191, EC 3.1.4.53). Catalysed by 3',5'-cyclic-AMP phosphodiesterase: cpdA (PSH97_02330).
- dATP <=> dADP. dATP + Pyruvate <=> dADP + Phosphoenolpyruvate (R01138, EC 2.7.1.40). Catalysed by pyruvate kinase: pyk.
- dADP <=> dAMP. ATP + dAMP <=> ADP + dADP (R01547, EC 2.7.4.3). Catalysed by adenylate kinase: adk.
- dAMP <=> Deoxyadenosine. dAMP + H2O <=> Deoxyadenosine + Orthophosphate (R02088, EC 3.1.3.5). Catalysed by 5'-nucleotidase: PSH97_19920; 5'/3'-nucleotidase: surE.
- ATP <=> dATP. ATP + Formate <=> dATP + CO2 + H2O (R11634, EC 1.1.98.6). Catalysed by ribonucleoside-triphosphate reductase (formate): PSH97_16740.
- Methanesulfonic acid <=> Sulfite. Methanesulfonic acid + Reduced FMN + Oxygen <=> FMN + Sulfite + H2O + Formaldehyde (R10206, EC 1.14.14.34, 1.14.14.5). Catalysed by FMN reductase: ssuE (PSH97_26800); alkanesulfonate monooxygenase: ssuD (PSH97_26790).
- L-Methionine <=> L-Methionine S-oxide. L-Methionine + Thioredoxin disulfide + H2O <=> L-Methionine S-oxide + Thioredoxin (R02025, EC 1.8.4.14). Catalysed by L-methionine (R)-S-oxide reductase: PSH97_19780.
- Cob(I)yrinate a,c diamide <=> Adenosyl cobyrinate a,c diamide. Cob(I)yrinate a,c diamide + ATP <=> Adenosyl cobyrinate a,c diamide + Triphosphate (R05220, EC 2.5.1.17). Catalysed by cob(I)alamin adenosyltransferase: PSH97_21575; cob(I)alamin adenosyltransferase: cobO.
- 1-(5'-Phosphoribosyl)-5-amino-4-imidazolecarboxamide <=> 5-Amino-4-imidazolecarboxyamide. 1-(5'-Phosphoribosyl)-5-amino-4-imidazolecarboxamide + Diphosphate <=> 5-Amino-4-imidazolecarboxyamide + 5-Phospho-alpha-D-ribose 1-diphosphate (R04378, EC 2.4.2.7). Catalysed by adenine phosphoribosyltransferase: PSH97_09390.
- Hypoxanthine <=> Adenine. Adenine + H2O <=> Hypoxanthine + Ammonia (R01244, EC 3.5.4.2). Catalysed by adenine deaminase: PSH97_03215.
- IMP <=> Hypoxanthine. IMP + Diphosphate <=> Hypoxanthine + 5-Phospho-alpha-D-ribose 1-diphosphate (R01132, EC 2.4.2.8). Catalysed by hypoxanthine phosphoribosyltransferase: PSH97_23320.
- Dimethylallyl diphosphate <=> tRNA containing 6-isopentenyladenosine. Dimethylallyl diphosphate + tRNA adenine <=> Diphosphate + tRNA containing 6-isopentenyladenosine (R01122, EC 2.5.1.75). Catalysed by tRNA dimethylallyltransferase: miaA (PSH97_02460).
- 3-Methyl-2-oxobutanoic acid <=> L-Valine. L-Valine + Pyruvate <=> 3-Methyl-2-oxobutanoic acid + L-Alanine (R01215, EC 2.6.1.66). Catalysed by alanine-synthesizing transaminase: PSH97_19810.
- 3-Methyl-2-oxobutanoic acid <=> L-Valine. L-Valine + H2O + NAD+ <=> 3-Methyl-2-oxobutanoic acid + Ammonia + NADH + H+ (R01434, EC 1.4.1.9). Catalysed by leucine dehydrogenase: PSH97_04460.
- 3-Methyl-2-oxobutanoic acid <=> [Dihydrolipoyllysine-residue (2-methylpropanoyl)transferase] S-(2-methylpropanoyl)dihydrolipoyllysine. 3-Methyl-2-oxobutanoic acid + Enzyme N6-(lipoyl)lysine <=> [Dihydrolipoyllysine-residue (2-methylpropanoyl)transferase] S-(2-methylpropanoyl)dihydrolipoyllysine + CO2 (R01701, EC 1.2.4.4). Catalysed by 2-oxoisovalerate dehydrogenase E1 component subunit alpha: pdhA, PSH97_12255; 2-oxoisovalerate dehydrogenase E1 component subunit beta: PSH97_04470, PSH97_12250.
- 2-Oxobutanoate <=> 2-(alpha-Hydroxypropyl)thiamine diphosphate. 2-Oxobutanoate + Thiamin diphosphate <=> 2-(alpha-Hydroxypropyl)thiamine diphosphate + CO2 (R10996, EC 1.2.4.4). Catalysed by 2-oxoisovalerate dehydrogenase E1 component subunit alpha: pdhA, PSH97_12255; 2-oxoisovalerate dehydrogenase E1 component subunit beta: PSH97_04470, PSH97_12250.
- 2-(alpha-Hydroxypropyl)thiamine diphosphate <=> Enzyme N6-(S-propyldihydrolipoyl)lysine. 2-(alpha-Hydroxypropyl)thiamine diphosphate + Enzyme N6-(lipoyl)lysine <=> Enzyme N6-(S-propyldihydrolipoyl)lysine + Thiamin diphosphate (R10997, EC 1.2.4.4). Catalysed by 2-oxoisovalerate dehydrogenase E1 component subunit alpha: pdhA, PSH97_12255; 2-oxoisovalerate dehydrogenase E1 component subunit beta: PSH97_04470, PSH97_12250.
- (S)-3-Methyl-2-oxopentanoic acid <=> L-Isoleucine. L-Isoleucine + NAD+ + H2O <=> (S)-3-Methyl-2-oxopentanoic acid + Ammonia + NADH + H+ (R02196, EC 1.4.1.9). Catalysed by leucine dehydrogenase: PSH97_04460.
- (S)-3-Methyl-2-oxopentanoic acid <=> [Dihydrolipoyllysine-residue (2-methylpropanoyl)transferase] S-(2-methylbutanoyl)dihydrolipoyllysine. (S)-3-Methyl-2-oxopentanoic acid + Enzyme N6-(lipoyl)lysine <=> [Dihydrolipoyllysine-residue (2-methylpropanoyl)transferase] S-(2-methylbutanoyl)dihydrolipoyllysine + CO2 (R04225, EC 1.2.4.4). Catalysed by 2-oxoisovalerate dehydrogenase E1 component subunit alpha: pdhA, PSH97_12255; 2-oxoisovalerate dehydrogenase E1 component subunit beta: PSH97_04470, PSH97_12250.
- (S)-2-Methylbutanoyl-CoA <=> [Dihydrolipoyllysine-residue (2-methylpropanoyl)transferase] S-(2-methylbutanoyl)dihydrolipoyllysine. (S)-2-Methylbutanoyl-CoA + Enzyme N6-(dihydrolipoyl)lysine <=> CoA + [Dihydrolipoyllysine-residue (2-methylpropanoyl)transferase] S-(2-methylbutanoyl)dihydrolipoyllysine (R03174, EC 2.3.1.168). Catalysed by 2-oxoisovalerate dehydrogenase E2 component (dihydrolipoyl transacylase): PSH97_04475, PSH97_12245.
- D-Fructose <=> D-Fructose 6-phosphate. ATP + D-Fructose <=> ADP + D-Fructose 6-phosphate (R00760, EC 2.7.1.4). Catalysed by fructokinase: PSH97_13730.
- D-Fructose 1-phosphate <=> Glycerone phosphate. D-Fructose 1-phosphate <=> Glycerone phosphate + D-Glyceraldehyde (R02568, EC 4.1.2.13). Catalysed by fructose-bisphosphate aldolase, class II: fba.
- D-Fructose 1-phosphate <=> D-Fructose 1,6-bisphosphate. ATP + D-Fructose 1-phosphate <=> ADP + D-Fructose 1,6-bisphosphate (R13203, EC 2.7.1.56). Catalysed by 1-phosphofructokinase: pfkB (PSH97_03785).
- D-Fructose <=> D-Fructose 1-phosphate. Protein N(pi)-phospho-L-histidine + D-Fructose <=> Protein histidine + D-Fructose 1-phosphate (R03232, EC 2.7.1.202). Catalysed by fructose PTS system EIIBC or EIIC component: PSH97_03790.
- alpha-D-Glucose <=> beta-D-Glucose (R01602, EC 5.1.3.3). Catalysed by aldose 1-epimerase: PSH97_12385, PSH97_19025.
- beta-D-Glucose <=> beta-D-Glucose 6-phosphate. ATP + beta-D-Glucose <=> ADP + beta-D-Glucose 6-phosphate (R01600, EC 2.7.1.2). Catalysed by glucokinase: PSH97_21325.
- CTP <=> CMP. CTP + H2O <=> CMP + Diphosphate (R00515, EC 3.6.1.9). Catalysed by nucleoside triphosphate diphosphatase: mazG.
- CMP <=> Cytosine. CMP + H2O <=> Cytosine + D-Ribose 5-phosphate (R00510, EC 3.2.2.10). Catalysed by pyrimidine/purine-5'-nucleotide nucleosidase: ppnN.
- CMP <=> Cytidine. CMP + H2O <=> Cytidine + Orthophosphate (R00511, EC 3.1.3.5). Catalysed by 5'-nucleotidase: PSH97_19920; 5'/3'-nucleotidase: surE.
- Uracil <=> Cytosine. Cytosine + H2O <=> Uracil + Ammonia (R00974, EC 3.5.4.1). Catalysed by cytosine/creatinine deaminase: codA (PSH97_19160).
- Cytidine <=> Cytosine. Cytidine + Orthophosphate <=> Cytosine + alpha-D-Ribose 1-phosphate (R02296, EC 2.4.2.2). Catalysed by purine/pyrimidine-nucleoside phosphorylase: PSH97_19640.
- CDP <=> CMP. ATP + CMP <=> ADP + CDP (R00512, EC 2.7.4.25). Catalysed by CMP/dCMP kinase: cmk (PSH97_20210).
- dCTP <=> dUTP. dCTP + H2O <=> dUTP + Ammonia (R02325, EC 3.5.4.13). Catalysed by dCTP deaminase: dcd (PSH97_05825).
- dUDP <=> dUMP. ATP + dUMP <=> ADP + dUDP (R02098, EC 2.7.4.9). Catalysed by dTMP kinase: tmk.
- dUTP <=> UTP. UTP + Formate <=> dUTP + CO2 + H2O (R11635, EC 1.1.98.6). Catalysed by ribonucleoside-triphosphate reductase (formate): PSH97_16740.
- CTP <=> dCTP. CTP + Formate <=> dCTP + CO2 + H2O (R11636, EC 1.1.98.6). Catalysed by ribonucleoside-triphosphate reductase (formate): PSH97_16740.
- L-Serine <=> D-Serine (R00589, EC 5.1.1.10). Catalysed by amino-acid racemase: PSH97_13005.
- D-Serine <=> Pyruvate. D-Serine <=> Pyruvate + Ammonia (R00221, EC 4.3.1.18). Catalysed by D-serine dehydratase: PSH97_10375.
- L-Serine <=> Dehydroalanine. L-Serine <=> Dehydroalanine + H2O (R00590, EC 4.3.1.17). Catalysed by L-serine dehydratase: PSH97_04500, PSH97_21395, PSH97_25935; L-serine/L-threonine ammonia-lyase: PSH97_17395.
- L-Serine <=> L-Cysteine. L-Serine + Hydrogen sulfide <=> L-Cysteine + H2O (R00891, EC 4.2.1.22). Catalysed by cystathionine beta-synthase: PSH97_13890.
- L-Serine <=> 5,10-Methylenetetrahydromethanopterin. L-Serine + 5,6,7,8-Tetrahydromethanopterin <=> 5,10-Methylenetetrahydromethanopterin + Glycine + H2O (R09099, EC 2.1.2.1). Catalysed by glycine hydroxymethyltransferase: PSH97_10380, PSH97_24110, PSH97_25795, PSH97_27260.
- D-Glycerate <=> 2-Hydroxy-3-oxopropanoate. D-Glycerate + NAD+ <=> 2-Hydroxy-3-oxopropanoate + NADH + H+ (R01745, EC 1.1.1.60). Catalysed by 2-hydroxy-3-oxopropionate reductase: PSH97_08220.
- D-Glycerate <=> 2-Hydroxy-3-oxopropanoate. D-Glycerate + NADP+ <=> 2-Hydroxy-3-oxopropanoate + NADPH + H+ (R01747, EC 1.1.1.60). Catalysed by 2-hydroxy-3-oxopropionate reductase: PSH97_08220.
- N-Acetyl-D-glucosamine <=> N-Acetyl-alpha-D-glucosamine 1-phosphate. N-Acetyl-D-glucosamine + ATP <=> N-Acetyl-alpha-D-glucosamine 1-phosphate + ADP (R08968, EC 2.7.1.162, 2.7.1.-). Catalysed by N-acetylmuramate 1-kinase: PSH97_25420.
- Chitobiose <=> N-Acetyl-D-glucosamine. Chitobiose + H2O <=> 2 N-Acetyl-D-glucosamine (R00022, EC 3.2.1.52). Catalysed by beta-N-acetylhexosaminidase: nagZ (PSH97_09590).
- Uroporphyrinogen I <=> Coproporphyrinogen I. Uroporphyrinogen I <=> Coproporphyrinogen I + 4 CO2 (R04972, EC 4.1.1.37). Catalysed by uroporphyrinogen decarboxylase: hemE.
- Protoporphyrin <=> Magnesium protoporphyrin. ATP + Protoporphyrin + Magnesium cation + H2O <=> ADP + Orthophosphate + Magnesium protoporphyrin + 2 H+ (R03877, EC 6.6.1.1). Catalysed by magnesium chelatase subunit I: PSH97_16345.
- Heme <=> Heme O. Heme + H2O + trans,trans-Farnesyl diphosphate <=> Heme O + Diphosphate (R07411, EC 2.5.1.141). Catalysed by heme o synthase: cyoE (PSH97_00365), cyoE (PSH97_04705).
- Heme O <=> Heme A. Heme O + H2O + 2 Acceptor <=> Heme A + 2 Reduced acceptor (R07412, EC 1.17.99.9). Catalysed by heme a synthase: PSH97_00370.
- Hydroxyproline <=> L-1-Pyrroline-3-hydroxy-5-carboxylate. Hydroxyproline + NAD+ <=> L-1-Pyrroline-3-hydroxy-5-carboxylate + NADH + H+ (R03291, EC 1.5.1.2). Catalysed by pyrroline-5-carboxylate reductase: proC.
- Hydroxyproline <=> L-1-Pyrroline-3-hydroxy-5-carboxylate. Hydroxyproline + NADP+ <=> L-1-Pyrroline-3-hydroxy-5-carboxylate + NADPH + H+ (R03293, EC 1.5.1.2). Catalysed by pyrroline-5-carboxylate reductase: proC.
- alpha-D-Ribose 1-phosphate <=> D-Ribose 5-phosphate (R01057, EC 5.4.2.2). Catalysed by phosphoglucomutase: pgm.
- UMP <=> UTP. UTP + H2O <=> UMP + Diphosphate (R00662, EC 3.6.1.9). Catalysed by nucleoside triphosphate diphosphatase: mazG.
- UMP <=> Uridine. UMP + H2O <=> Uridine + Orthophosphate (R00963, EC 3.1.3.5). Catalysed by 5'-nucleotidase: PSH97_19920; 5'/3'-nucleotidase: surE.
- UMP <=> Uracil. UMP + Diphosphate <=> Uracil + 5-Phospho-alpha-D-ribose 1-diphosphate (R00966, EC 2.4.2.9). Catalysed by uracil phosphoribosyltransferase: upp (PSH97_23325); pyrimidine operon attenuation protein / uracil phosphoribosyltransferase: PSH97_17755, pyrR (PSH97_26305).
- UMP <=> Uracil. UMP + H2O <=> Uracil + D-Ribose 5-phosphate (R12955, EC 3.2.2.10). Catalysed by pyrimidine/purine-5'-nucleotide nucleosidase: ppnN.
- Riboflavin <=> FMN. FMN + H2O <=> Riboflavin + Orthophosphate (R00548, EC 3.1.3.102). Catalysed by FMN hydrolase / 5-amino-6-(5-phospho-D-ribitylamino)uracil phosphatase: PSH97_27205.
- Thiamin diphosphate <=> Thiamin monophosphate. Thiamin diphosphate + H2O <=> Thiamin monophosphate + Orthophosphate (R00615, EC 3.6.1.-). Catalysed by ribosome biogenesis GTPase / thiamine phosphate phosphatase: rsgA.
- Thiamin diphosphate <=> Thiamin triphosphate. Thiamin diphosphate + ADP <=> Thiamin triphosphate + AMP (R11319, EC 2.7.4.3). Catalysed by adenylate kinase: adk.
- Inositol 1-phosphate <=> myo-Inositol. Inositol 1-phosphate + H2O <=> myo-Inositol + Orthophosphate (R01185, EC 3.1.3.25). Catalysed by myo-inositol-1(or 4)-monophosphatase: suhB.
- myo-Inositol <=> 2,4,6/3,5-Pentahydroxycyclohexanone. myo-Inositol + NAD+ <=> 2,4,6/3,5-Pentahydroxycyclohexanone + NADH + H+ (R01183, EC 1.1.1.18). Catalysed by myo-inositol 2-dehydrogenase / D-chiro-inositol 1-dehydrogenase: PSH97_11910, PSH97_17285.
- 2,4,6/3,5-Pentahydroxycyclohexanone <=> 3D-3,5/4-Trihydroxycyclohexane-1,2-dione. 2,4,6/3,5-Pentahydroxycyclohexanone <=> 3D-3,5/4-Trihydroxycyclohexane-1,2-dione + H2O (R02782, EC 4.2.1.44). Catalysed by inosose dehydratase: iolE (PSH97_17310).
- 3D-3,5/4-Trihydroxycyclohexane-1,2-dione <=> 5-Deoxy-D-glucuronate. 3D-3,5/4-Trihydroxycyclohexane-1,2-dione + H2O <=> 5-Deoxy-D-glucuronate (R08603, EC 3.7.1.22). Catalysed by 3D-(3,5/4)-trihydroxycyclohexane-1,2-dione acylhydrolase (decyclizing): iolD (PSH97_17290).
- 5-Deoxy-D-glucuronate <=> 2-Deoxy-5-keto-D-gluconic acid (R08503, EC 5.3.1.30). Catalysed by 5-deoxy-glucuronate isomerase: iolB (PSH97_17305).
- Menaquinone <=> Menaquinol. Menaquinone + H+ + NADH <=> Menaquinol + NAD+ (R02964, EC 1.6.5.2). Catalysed by NAD(P)H dehydrogenase (quinone): PSH97_11815, PSH97_17420; NAD(P)H dehydrogenase (quinone): wrbA (PSH97_07425), PSH97_10880.
- 4-Hydroxybenzoate <=> 4-Hydroxybenzaldehyde. 4-Hydroxybenzaldehyde + NAD+ + H2O <=> 4-Hydroxybenzoate + NADH + H+ (R01293, EC 1.2.1.28). Catalysed by benzaldehyde dehydrogenase (NAD): PSH97_15445.
